AGORA2 Bacillus wiedmannii BAG2X1 2: Arginine and proline metabolism
Organism: Bacillus wiedmannii BAG2X1 2
33 reactions and 39 genes.

1. 5-deoxyadenosine nuclosidase (5DOAN)
   5-Deoxyadenosine + H2O => 5-deoxyribose + Adenine  (cytosol)

2. acetylornithine transaminase (ACOTA), EC 2.6.1.11
   N(2)-acetyl-L-ornithine + 2-Oxoglutarate <=> 2-acetamido-5-oxopentanoate + L-glutamate  (cytosol)
   Genes: 1053180.3.1443_7.peg

3. glutamate 5-kinase (GLU5K), EC 2.7.2.11
   ATP + L-glutamate => ADP + L-Glutamate 5-phosphate  (cytosol)
   Genes: 1053180.3.2759.peg

4. Glutamate-5-semialdehyde dehydrogenase, reversible (G5SDr), EC 1.2.1.41
   L-Glutamate 5-phosphate + H+ + NADPH <=> L-Glutamate 5-semialdehyde + NADP+ + phosphate  (cytosol)
   Genes: 1053180.3.2760.peg

5. ornithine transacetylase (ORNTAC), EC 2.3.1.35
   N(2)-acetyl-L-ornithine + L-glutamate <=> N-acetyl-L-glutamate(2-) + Ornithine  (cytosol)
   Genes: 1053180.3.3542_17.peg

6. acetylglutamate kinase (ACGK), EC 2.7.2.8
   N-acetyl-L-glutamate(2-) + ATP => N-acetyl-L-gamma-glutamyl phosphate(3-) + ADP  (cytosol)
   Genes: 1053180.3.1444_19_1.peg

7. ornithine cyclodeaminase (ORNCD), EC 4.3.1.12
   Ornithine => Ammonium + L-proline  (cytosol)
   Genes: 1053180.3.4974.peg

8. L-ProlineNADP+ 5-oxidoreductase (P5CRyr), EC 1.5.1.2
   NADP+ + L-proline <=> 1-Pyrroline-5-carboxylate + 2 H+ + NADPH  (cytosol)
   Genes: (Bacillus_wiedmannii_BAG2X1_2__.RAST.CDS.2789 or Bacillus_wiedmannii_BAG2X1_2__.RAST.CDS.1455 or Bacillus_wiedmannii_BAG2X1_2__.RAST.CDS.5668) or Bacillus_wiedmannii_BAG2X1_2__.RAST.CDS.1257

9. L-Proline,2-oxoglutarate:oxygen oxidoreductase (4-hydroxylating) (PAOOX), EC 1.14.11.2
   2-Oxoglutarate + O2 + L-proline => trans-4-hydroxy-L-proline + CO2 + Succinate  (cytosol)
   Genes: Bacillus_wiedmannii_BAG2X1_2__.RAST.CDS.1348

10. trans-4-Hydroxy-L-proline 2-epimerase (4HPROI), EC 5.1.1.8
   trans-4-hydroxy-L-proline <=> cis-4-Hydroxy-D-proline  (cytosol)
   Genes: Bacillus_wiedmannii_BAG2X1_2__.RAST.CDS.2951

11. cis-4-Hydroxy-D-proline:oxygen oxidoreductase (deaminating) (4HPROOX), EC 1.4.3.3
   cis-4-Hydroxy-D-proline + O2 => 1-Pyrroline-4-hydroxy-2-carboxylate + Hydrogen peroxide + H+  (cytosol)
   Genes: Bacillus_wiedmannii_BAG2X1_2__.RAST.CDS.2950

12. 1-Pyrroline-4-hydroxy-2-carboxylate aminohydrolase (decyclizing) (1P4H2CBXLAH), EC 3.5.4.22
   1-Pyrroline-4-hydroxy-2-carboxylate + H2O + H+ <=> 2,5-Dioxopentanoate + Ammonium  (cytosol)
   Genes: Bacillus_wiedmannii_BAG2X1_2__.RAST.CDS.2953

13. Proline dehydrogenase (trans-4-Hydroxy-L-proline) (PROD3), EC 1.5.99.8
   trans-4-hydroxy-L-proline + FAD <=> L-1-Pyrroline-3-hydroxy-5-carboxylate + FADH2 + H+  (cytosol)
   Genes: Bacillus_wiedmannii_BAG2X1_2__.RAST.CDS.5588 or Bacillus_wiedmannii_BAG2X1_2__.RAST.CDS.559

14. L-ProlineNAD+ 5-Oxidoreductase (PRO1x), EC 1.5.1.2, 1.5.99.8
   NAD+ + L-proline => 1-Pyrroline-5-carboxylate + 2 H+ + NADH  (cytosol)
   Genes: Bacillus_wiedmannii_BAG2X1_2__.RAST.CDS.1455 or Bacillus_wiedmannii_BAG2X1_2__.RAST.CDS.5668 or Bacillus_wiedmannii_BAG2X1_2__.RAST.CDS.2789

15. Proline Dehydrogenase (PROD2), EC 1.5.-.-, 1.5.99.8
   FAD + L-proline => 1-Pyrroline-5-carboxylate + FADH2 + H+  (cytosol)
   Genes: Bacillus_wiedmannii_BAG2X1_2__.RAST.CDS.559 or Bacillus_wiedmannii_BAG2X1_2__.RAST.CDS.5588

16. ornithine transaminase (ORNTA), EC 2.6.1.13
   2-Oxoglutarate + Ornithine => L-Glutamate 5-semialdehyde + L-glutamate  (cytosol)
   Genes: Bacillus_wiedmannii_BAG2X1_2__.RAST.CDS.4763

17. Adenosylmethionine Decarboxylase (ADMDC), EC 4.1.1.50
   S-Adenosyl-L-methionine + H+ => S-Adenosylmethioninamine + CO2  (cytosol)
   Genes: Bacillus_wiedmannii_BAG2X1_2__.RAST.CDS.372 or Bacillus_wiedmannii_BAG2X1_2__.RAST.CDS.1005

18. allophanate hydrolase (ALPHNH), EC 3.5.1.54
   Allophanate + H2O + 3 H+ => 2 CO2 + 2 Ammonium  (cytosol)
   Genes: Bacillus_wiedmannii_BAG2X1_2__.RAST.CDS.2678 and Bacillus_wiedmannii_BAG2X1_2__.RAST.CDS.2677

19. amidase (AMID), EC 3.5.1.4
   4-Guanidinobutanamide + H2O => 4-Guanidinobutanoate + Ammonium  (cytosol)
   Genes: Bacillus_wiedmannii_BAG2X1_2__.RAST.CDS.1561

20. amidase (AMID2), EC 3.5.1.4
   H2O + 2-Phenylacetamide => Ammonium + phenylacetate  (cytosol)
   Genes: Bacillus_wiedmannii_BAG2X1_2__.RAST.CDS.1561

21. amidase (AMID4), EC 3.5.1.4
   Acetamide + H2O => Acetate + Ammonium  (cytosol)
   Genes: Bacillus_wiedmannii_BAG2X1_2__.RAST.CDS.1561

22. amidase (AMID5), EC 3.5.1.4
   Acrylamide + H2O => acrylate + Ammonium  (cytosol)
   Genes: Bacillus_wiedmannii_BAG2X1_2__.RAST.CDS.1561

23. arginine decarboxylase (ARGDC), EC 4.1.1.19
   L-arginine + H+ => agmatinium(2+) + CO2  (cytosol)
   Genes: Bacillus_wiedmannii_BAG2X1_2__.RAST.CDS.1640

24. agmatinase (AGMT), EC 3.5.3.11
   agmatinium(2+) + H2O => Putrescine + Urea  (cytosol)
   Genes: Bacillus_wiedmannii_BAG2X1_2__.RAST.CDS.196

25. L-Erythro-4-Hydroxyglutamate:2-Oxoglutarate Aminotransferase (EHGLAT), EC 2.6.1.1
   2-Oxoglutarate + erythro-4-hydroxy-L-glutamate(1-) => 4-hydroxy-2-oxoglutarate(2-) + L-glutamate  (cytosol)
   Genes: Bacillus_wiedmannii_BAG2X1_2__.RAST.CDS.5589 or Bacillus_wiedmannii_BAG2X1_2__.RAST.CDS.4375 or Bacillus_wiedmannii_BAG2X1_2__.RAST.CDS.3937 or Bacillus_wiedmannii_BAG2X1_2__.RAST.CDS.2706 or Bacillus_wiedmannii_BAG2X1_2__.RAST.CDS.1872

26. methylthioadenosine nucleosidase (MTAN), EC 3.2.2.16
   5-Methylthioadenosine + H2O => 5-Methylthio-D-ribose + Adenine  (cytosol)
   Genes: (Bacillus_wiedmannii_BAG2X1_2__.RAST.CDS.3314 or Bacillus_wiedmannii_BAG2X1_2__.RAST.CDS.2919 or Bacillus_wiedmannii_BAG2X1_2__.RAST.CDS.1212) and (Bacillus_wiedmannii_BAG2X1_2__.RAST.CDS.2919 or Bacillus_wiedmannii_BAG2X1_2__.RAST.CDS.1212 or Bacillus_wiedmannii_BAG2X1_2__.RAST.CDS.3314)

27. 5-methylthioribose kinase (MTRK), EC 2.7.1.100
   5-Methylthio-D-ribose + ATP => 5-Methylthio-5-deoxy-D-ribose 1-phosphate + ADP + H+  (cytosol)
   Genes: Bacillus_wiedmannii_BAG2X1_2__.RAST.CDS.5527 or Bacillus_wiedmannii_BAG2X1_2__.RAST.CDS.1562

28. 5-Methylthioribose-1-Phosphate Isomerase (MTRI), EC 5.3.1.23
   5-Methylthio-5-deoxy-D-ribose 1-phosphate <=> 5-Methylthio-5-deoxy-D-ribulose 1-phosphate  (cytosol)
   Genes: Bacillus_wiedmannii_BAG2X1_2__.RAST.CDS.1563 or Bacillus_wiedmannii_BAG2X1_2__.RAST.CDS.5526

29. 5-Methylthio-5-Deoxy-D-Ribulose 1-Phosphate Dehydratase (MDRPD), EC 4.2.1.109
   5-Methylthio-5-deoxy-D-ribulose 1-phosphate => 2,3-diketo-5-methylthio-1-phosphopentane + H2O  (cytosol)
   Genes: Bacillus_wiedmannii_BAG2X1_2__.RAST.CDS.1557

30. Nitric Oxide Synthase (Intermediate Forming) (NOS1), EC 1.14.13.39
   L-arginine + H+ + NADPH + O2 => H2O + NADP+ + N-(omega)-Hydroxyarginine  (cytosol)
   Genes: Bacillus_wiedmannii_BAG2X1_2__.RAST.CDS.119

31. N-(omega)-Hydroxyarginine,NADPH:oxygen oxidoreductase (nitric-oxide-forming) (NWHARGOX), EC 1.14.13.165
   NADPH + 2 N-(omega)-Hydroxyarginine + 2 O2 => 2 L-citrulline + 2 H2O + H+ + NADP+ + 2 Nitric oxide  (cytosol)
   Genes: Bacillus_wiedmannii_BAG2X1_2__.RAST.CDS.119

32. Spermidine acetyltransferase (SPMDAT1), EC 2.3.1.57
   Acetyl-CoA + Spermidine => N(1)-acetylspermidinium(2+) + CoA + H+  (cytosol)
   Genes: Bacillus_wiedmannii_BAG2X1_2__.RAST.CDS.486

33. Spermidine acetyltransferase (N8) (SPMDAT2), EC 2.3.1.57, 2.6.1.29
   Acetyl-CoA + Spermidine => CoA + H+ + N(8)-acetylspermidinium(2+)  (cytosol)
   Genes: Bacillus_wiedmannii_BAG2X1_2__.RAST.CDS.486